P2_D9 (Mvgnu/glyclact): Phenylalanine metabolism
Organism: an organism or community that the file does not name
3 reactions and 1 gene.
The model file names no subsystems; reactions are grouped by the subsystem or pathway that their identifiers have in BiGG, VMH, KEGG or MetaCyc, so a group may be only a fragment of its pathway.

1. Phenethylamine oxidase, EC 1.4.3.21, 1.4.3.22, 1.4.3.4, 1.4.3.6
   H2O + O2 + Phenethylamine → Hydrogen peroxide + Ammonium + Phenylacetaldehyde  (cytosol)

2. Phenylacetyl-CoA oxygenase/reductase
   Hydrogen + O2 + Phenylacetyl-CoA → 1,2-Dihydroxy-1,2-dihydrophenylacetyl-CoA  (cytosol)

3. Phenylpyruvate:oxygen oxidoreductase (hydroxylating,decarboxylating), EC 1.13.11.27
   O2 + Phenylpyruvate → 2-Hydroxyphenylacetate + CO2  (cytosol)
   Genes: EIOIGFPH_00585